agita_genomic (mishakula-group/Dechloromonas_agitata_GSM): Alternate Carbon Metabolism
Organism: an organism or community that the file does not name
25 reactions and 25 genes.
The model file names no subsystems; reactions are grouped by the subsystem or pathway that their identifiers have in BiGG, VMH, KEGG or MetaCyc, so a group may be only a fragment of its pathway.

- Methylisocitrate0 [agitata_c] + 0.01 agitata_MCITL2_agitata_c upper bound [fraction_reaction] <=> Pyruvate0 [agitata_c] + Succinate0 [agitata_c] + 0.01 agitata_MCITL2_agitata_c lower bound [fraction_reaction]. (2S,3R)-3-hydroxybutane-1,2,3-tricarboxylate pyruvate-lyase (succinate-forming) (EC 4.1.3.30), encoded by agitata_NZ_KI912532_1_3467032_3468309. KEGG R00409; MetaNetX MNXR101415.
- L-methylmalonyl-CoA0 [agitata_c] + 0.01 agitata_MMM2_agitata_c upper bound [fraction_reaction] <=> Succinyl-CoA0 [agitata_c] + 0.01 agitata_MMM2_agitata_c lower bound [fraction_reaction]. (R)-Methylmalonyl-CoA CoA-carbonylmutase (EC 5.4.99.2), encoded by agitata_NZ_KI912532_1_1102916_1105012. KEGG R00833; MetaNetX MNXR101661.
- Glucose-1-phosphate0 [agitata_c] + 0.01 agitata_PGMT_agitata_c upper bound [fraction_reaction] <=> D-glucose-6-phosphate0 [agitata_c] + 0.01 agitata_PGMT_agitata_c lower bound [fraction_reaction]. alpha-D-Glucose 1-phosphate 1,6-phosphomutase (EC 5.4.2.2, 2.7.5.1), encoded by agitata_NZ_KI912532_1_3613398_3614762. KEGG R08639; MetaNetX MNXR102548.
- D-Arabinose5-phosphate0 [agitata_c] + 0.01 agitata_A5PISO_agitata_c upper bound [fraction_reaction] <=> D-Ribulose5-phosphate0 [agitata_c] + 0.01 agitata_A5PISO_agitata_c lower bound [fraction_reaction]. D-arabinose-5-phosphate aldose-ketose-isomerase (EC 5.3.1.13), encoded by agitata_NZ_KI912532_1_1748497_1747538. KEGG R01530; MetaNetX MNXR95132.
- D-mannose-6-phosphate0 [agitata_c] + 0.01 agitata_MPPM_agitata_c upper bound [fraction_reaction] <=> D-Mannose1-phosphate0 [agitata_c] + 0.01 agitata_MPPM_agitata_c lower bound [fraction_reaction]. D-mannose 6-phosphate 1,6-phosphomutase (EC 5.4.2.8, 2.7.5.7), encoded by agitata_NZ_KI912532_1_3613398_3614762. KEGG R01818; MetaNetX MNXR101729.
- L-Fuculose1-phosphate0 [agitata_c] + 0.01 agitata_FCLPA_agitata_c upper bound [fraction_reaction] <=> Glycerone-phosphate0 [agitata_c] + L-Lactaldehyde0 [agitata_c] + 0.01 agitata_FCLPA_agitata_c lower bound [fraction_reaction]. L-Fuculose-1-phosphate lactaldehyde-lyase (EC 4.1.2.17), encoded by agitata_NZ_KI912532_1_1818303_1817686. KEGG R02262; MetaNetX MNXR99470.
- Glycerol-3-phosphate0 [agitata_c] + NADP0 [agitata_c] + 0.01 agitata_G3PD2_agitata_c upper bound [fraction_reaction] <=> Glycerone-phosphate0 [agitata_c] + H+0 [agitata_c] + NADPH0 [agitata_c] + 0.01 agitata_G3PD2_agitata_c lower bound [fraction_reaction]. sn-Glycerol-3-phosphate:NADP+ 2-oxidoreductase (EC 1.1.1.94), encoded by agitata_NZ_KI912532_1_1538115_1539095. KEGG R00844; MetaNetX MNXR99877.
- Glycerone-phosphate0 [agitata_c] + H2O0 [agitata_c] + 0.01 agitata_ALKP_agitata_c upper bound [fraction_reaction] => Glycerone0 [agitata_c] + Phosphate0 [agitata_c]. Glycerone phosphate phosphohydrolase (EC 3.1.3.2), encoded by agitata_NZ_KI912532_1_2383182_2383916. KEGG R01010; MetaNetX MNXR95764.
- Glycerol0 [agitata_c] + NAD0 [agitata_c] + 0.01 agitata_GLYCDx_agitata_c upper bound [fraction_reaction] <=> Glycerone0 [agitata_c] + H+0 [agitata_c] + NADH0 [agitata_c] + 0.01 agitata_GLYCDx_agitata_c lower bound [fraction_reaction]. glycerol:NAD+ 2-oxidoreductase (EC 1.1.1.6), encoded by agitata_NZ_KI912532_1_1578442_1579611. KEGG R01034; MetaNetX MNXR100326.
- Glycerol0 [agitata_c] + NAD0 [agitata_c] + 0.01 agitata_ALCD19_agitata_c upper bound [fraction_reaction] <=> D-Glyceraldehyde0 [agitata_c] + H+0 [agitata_c] + NADH0 [agitata_c] + 0.01 agitata_ALCD19_agitata_c lower bound [fraction_reaction]. Glycerol:NAD+ oxidoreductase (EC 1.1.1.21, 1.1.1.139), encoded by agitata_NZ_KI912532_1_1578478_1579611 or agitata_NZ_KI912532_1_2258826_2259962. KEGG R01036; MetaNetX MNXR95709.
- ATP0 [agitata_c] + Ribose 1,5-bisphosphate0 [agitata_c] + 0.01 agitata_R15BPK_agitata_c upper bound [fraction_reaction] <=> ADP0 [agitata_c] + H+0 [agitata_c] + PRPP0 [agitata_c] + 0.01 agitata_R15BPK_agitata_c lower bound [fraction_reaction]. ATP:ribose-1,5-bisphosphate phosphotransferase (EC 2.7.4.23), encoded by agitata_NZ_KI912532_1_893795_893274. KEGG R06836; MetaNetX MNXR103407.
- H+0 [agitata_c] + NADH0 [agitata_c] + 3-Oxoadipyl-CoA0 [agitata_c] + 0.01 agitata_HADPCOADH3_agitata_c lower bound [fraction_reaction] => (3S)-3-Hydroxyadipyl-CoA0 [agitata_c] + NAD0 [agitata_c]. (S)-3-hydroxyacyl-CoA:NAD+ oxidoreductase (EC 1.1.1.35), encoded by agitata_NZ_KI912532_1_2270363_2272231. KEGG R06941; MetaNetX MNXR100555.
- D-Malate0 [agitata_c] + NAD0 [agitata_c] + 0.01 agitata_MALDDH_agitata_c upper bound [fraction_reaction] => CO20 [agitata_c] + NADH0 [agitata_c] + Pyruvate0 [agitata_c]. (R)-Malate:NAD+ oxidoreductase (decarboxylating) (EC 1.1.1.83), encoded by agitata_NZ_KI912532_1_2012455_2011382. KEGG R00215; MetaNetX MNXR101339.
- Acetaldehyde0 [agitata_c] + H2O0 [agitata_c] + NAD0 [agitata_c] + 0.01 agitata_ALDD2x_agitata_c upper bound [fraction_reaction] => Acetate0 [agitata_c] + 2 H+0 [agitata_c] + NADH0 [agitata_c]. Acetaldehyde:NAD+ oxidoreductase (EC 1.2.1.5), encoded by agitata_NZ_KI912532_1_1338042_1336603 or agitata_NZ_KI912532_1_1972421_1970919. KEGG R00710; MetaNetX MNXR95749.
- Acetoacetyl-CoA0 [agitata_c] + Acetate0 [agitata_c] + 0.01 agitata_ACACCT_agitata_c upper bound [fraction_reaction] <=> Acetoacetate0 [agitata_c] + Acetyl-CoA0 [agitata_c] + 0.01 agitata_ACACCT_agitata_c lower bound [fraction_reaction]. Acetoacetyl-CoA:acetate CoA-transferase (EC 2.8.3.1, 2.8.3.8), encoded by agitata_NZ_KI912532_1_441467_439833. KEGG R01359; MetaNetX MNXR95193.
- H2O0 [agitata_c] + L-Lactaldehyde0 [agitata_c] + NAD0 [agitata_c] + 0.01 agitata_LCADi_agitata_c upper bound [fraction_reaction] => 2 H+0 [agitata_c] + L-Lactate0 [agitata_c] + NADH0 [agitata_c]. (S)-lactaldehyde:NAD+ oxidoreductase (EC 1.2.1.21), encoded by agitata_NZ_KI912532_1_1338042_1336603 or agitata_NZ_KI912532_1_1972421_1970919. KEGG R01446; MetaNetX MNXR101018.
- H2O0 [agitata_c] + NAD0 [agitata_c] + alpha-Tolualdehyde0 [agitata_c] + 0.01 agitata_ALDD19xr_agitata_c upper bound [fraction_reaction] => H+0 [agitata_c] + NADH0 [agitata_c] + PACT0 [agitata_c]. Phenylacetaldehyde:NAD+ oxidoreductase (EC 1.2.1.5), encoded by agitata_NZ_KI912532_1_1338042_1336603 or agitata_NZ_KI912532_1_1972421_1970919. KEGG R02536; MetaNetX MNXR95743.
- NADPH0 [agitata_c] + Acrylyl-CoA0 [agitata_c] + 0.01 agitata_PCNO_agitata_c upper bound [fraction_reaction] => NADP0 [agitata_c] + Propionyl-CoA0 [agitata_c]. propanoyl-CoA:NADP+ 2-oxidoreductase (EC 1.3.1.84), encoded by agitata_NZ_KI912532_1_1034650_1033676 or agitata_NZ_KI912532_1_3365485_3364511 or agitata_NZ_KI912532_1_489701_488727. KEGG R00919; MetaNetX MNXR102415.
- Acetaldehyde0 [agitata_c] + H2O0 [agitata_c] + NADP0 [agitata_c] + 0.01 agitata_ALDD2y_agitata_c upper bound [fraction_reaction] => Acetate0 [agitata_c] + 2 H+0 [agitata_c] + NADPH0 [agitata_c]. Acetaldehyde:NADP+ oxidoreductase (EC 1.2.1.4), encoded by agitata_NZ_KI912532_1_1338042_1336594 or agitata_NZ_KI912532_1_1972421_1970919. KEGG R00711; MetaNetX MNXR95750.
- Glycerate0 + NADP0 => H+0 + Hydroxypyruvate0 + NADPH0 in the agitata_c. D-Glycerate:NADP+ 2-oxidoreductase (EC 1.1.1.81), encoded by agitata_NZ_KI912532_1_240290_239343. KEGG R01392; MetaNetX MNXR100336. Closed in the default model.
- H2O0 [agitata_c] + Oxaloacetate0 [agitata_c] + Propionyl-CoA0 [agitata_c] + 0.01 agitata_MCITS_agitata_c lower bound [fraction_reaction] => 2-Methylcitrate0 [agitata_c] + CoA0 [agitata_c] + H+0 [agitata_c]. propanoyl-CoA:oxaloacetate C-propanoyltransferase (thioester-hydrolysing, 1-carboxyethyl-forming) (EC 2.3.3.5, 4.1.3.31), encoded by agitata_NZ_KI912532_1_2239483_2240769. KEGG R00931; MetaNetX MNXR101417.
- deoxyribose-1-phosphate0 [agitata_c] + 0.01 agitata_PPM2_agitata_c upper bound [fraction_reaction] <=> deoxyribose-5-phosphate0 [agitata_c] + 0.01 agitata_PPM2_agitata_c lower bound [fraction_reaction]. 2-deoxy-D-ribose 1-phosphate 1,5-phosphomutase (EC 5.4.2.7, 2.7.5.6), no gene assigned. KEGG R02749; MetaNetX MNXR103116.
- L-methylmalonyl-CoA0 [agitata_c] + 0.01 agitata_MME_agitata_c upper bound [fraction_reaction] <=> D-methylmalonyl-CoA0 [agitata_c] + 0.01 agitata_MME_agitata_c lower bound [fraction_reaction]. Methylmalonyl-CoA epimerase (EC 5.1.99.1), no gene assigned. KEGG R02765; MetaNetX MNXR101657.
- Methylisocitrate0 [agitata_c] + 0.01 agitata_MICITDr_agitata_c upper bound [fraction_reaction] <=> cis-2-Methylaconitate0 [agitata_c] + H2O0 [agitata_c] + 0.01 agitata_MICITDr_agitata_c lower bound [fraction_reaction]. (2S,3R)-3-Hydroxybutane-1,2,3-tricarboxylate hydro-lyase (EC 4.2.1.99), encoded by agitata_NZ_KI912532_1_2220418_2223012. KEGG R04425; MetaNetX MNXR101580.
- H2O0 [agitata_c] + Uridine0 [agitata_c] + 0.01 agitata_URIH_agitata_c upper bound [fraction_reaction] <=> D-Ribose0 [agitata_c] + Uracil0 [agitata_c] + 0.01 agitata_URIH_agitata_c lower bound [fraction_reaction]. Uridine ribohydrolase (EC 3.2.2.3), encoded by agitata_NZ_KI912532_1_2619695_2621293 or agitata_NZ_KI912532_1_49887_51632. KEGG R01080; MetaNetX MNXR105161.